One subsystem of No description (dengxiao01/model_contorl), a genome-scale metabolic model of Klebsiella pneumoniae subsp. pneumoniae MGH 78578: 30 reactions and 23 genes.
The model file names no subsystems; reactions are grouped by the subsystem or pathway that their identifiers have in BiGG, VMH, KEGG or MetaCyc, so a group may be only a fragment of its pathway.

reaction | equation | compartment | EC | gene rule | PMID
mnxr102057 | H(+) + triphosphate + 2'-deoxyguanosine <=> dGTP + H2O | generic compartment 1 | 3.1.5.1 | dgt;KPN78578_01740;KPN_00175 | -
mnxr133772 | uridine + phosphate <=> alpha-D-ribose 1-phosphate + uracil | generic compartment 1 | 2.4.2.2, 2.4.2.3, 2.4.2.4 | ppnP;KPN78578_03260;KPN_00335 | -
mnxr132656 | alpha-D-ribose 1-phosphate + hypoxanthine <=> inosine + phosphate | generic compartment 1 | 2.4.2.1, 2.4.2.15, 2.4.2.28 | ppnP;KPN78578_03260;KPN_00335 | -
mnxr190575 | inosine + NH4(+) <=> adenosine + H(+) + H2O | generic compartment 1 | 3.5.4.4 | add;KPN78578_19280;KPN_01958 | -
mnxr133777 | alpha-D-ribose 1-phosphate + adenine <=> adenosine + phosphate | generic compartment 1 | 2.4.2.1, 2.4.2.28 | ppnP;KPN78578_03260;KPN_00335 | -
mnxr146175 | alpha-D-ribose 1-phosphate + guanine <=> guanosine + phosphate | generic compartment 1 | 2.4.2.1, 2.4.2.15 | ppnP;KPN78578_03260;KPN_00335 | -
mnxr188726 | alpha-D-ribose 1-phosphate + xanthine <=> xanthosine + phosphate | generic compartment 1 | 2.4.2.-, 2.4.2.1 | ppnP;KPN78578_03260;KPN_00335 | -
mnxr188980 | 5-phospho-alpha-D-ribose 1-diphosphate + uracil <=> UMP + diphosphate | generic compartment 1 | 2.4.2.10, 2.4.2.9 | upp;KPN78578_27700;KPN_02821 | -
mnxr188974 | UDP + ADP <=> UMP + ATP | generic compartment 1 | 2.7.4.14, 2.7.4.22, 2.7.4.25, 2.7.4.4, 2.7.4.8 | pyrH;KPN78578_01830;KPN_00184 | -
mnxr188986 | uridine + ATP <=> UMP + H(+) + ADP | generic compartment 1 | 2.7.1.213, 2.7.1.48 | udk;KPN78578_24760;KPN_02519 | -
mnxr145269 | IMP + diphosphate <=> 5-phospho-alpha-D-ribose 1-diphosphate + hypoxanthine | generic compartment 1 | 2.4.2.8 | gpt;KPN78578_02420;KPN_00250 | -
mnxr189022 | XMP + diphosphate <=> 5-phospho-alpha-D-ribose 1-diphosphate + xanthine | generic compartment 1 | 2.4.2.22, 2.4.2.8 | gpt;KPN78578_02420;KPN_00250 | -
mnxr190607 | 5-phospho-alpha-D-ribose 1-diphosphate + adenine <=> diphosphate + AMP | generic compartment 1 | 2.4.2.7, 2.4.2.8 | apt;KPN78578_04420;KPN_00451 | -
mnxr152871 | adenine + H(+) + H2O <=> NH4(+) + hypoxanthine | generic compartment 1 | 3.5.4.2 | ade;KPN78578_25110;KPN_02554 | -
mnxr155694 | H(+) + dCTP + H2O <=> dUTP + NH4(+) | generic compartment 1 | 3.5.4.13 | dcd;KPN78578_24750;KPN_02518 | -
mnxr97822 | diphosphate + H(+) + dUMP <=> dUTP + H2O | generic compartment 1 | 3.6.1.-, 3.6.1.19, 3.6.1.23, 3.6.1.8, 3.6.1.9 | dut;KPN78578_39410;KPN_03980 or nudI;KPN78578_26130;KPN_02657 | -
mnxr190856 | uridine + NH4(+) <=> cytidine + H(+) + H2O | generic compartment 1 | 3.5.4.5 | cdd;KPN78578_25410;KPN_02584 | -
mnxr190860 | CMP + H(+) + ADP <=> cytidine + ATP | generic compartment 1 | 2.7.1.-, 2.7.1.213, 2.7.1.48, 2.7.1.74 | udk;KPN78578_24760;KPN_02519 | -
mnxr94854 | (Z)-3-aminoacrylate + H(+) + H2O <=> 3-oxopropanoate + NH4(+) | generic compartment 1 | 3.5.1.- | rutD;KPN78578_10090;KPN_01035 | -
mnxr101737 | H(+) + 3-oxopropanoate + NADPH <=> NADP(+) + 3-hydroxypropanoate | generic compartment 1 | 1.1.1.-, 1.1.1.2, 1.1.1.298, 1.1.1.n11 | rutE;KPN78578_10080;KPN_01034 | -
mnxr97207 | H(+) + 2'-deoxycytidine + H2O <=> 2'-deoxyuridine + NH4(+) | generic compartment 1 | 3.5.4.14, 3.5.4.5 | cdd;KPN78578_25410;KPN_02584 | -
mnxr146568 | 2-deoxy-alpha-D-ribose 1-phosphate + thymine <=> thymidine + phosphate | generic compartment 1 | 2.4.2.2, 2.4.2.3, 2.4.2.4 | ppnP;KPN78578_03260;KPN_00335 or deoA;KPN78578_47570;KPN_04838 | -
mnxr188535 | XTP + H2O <=> H(+) + XDP + phosphate | generic compartment 1 | 3.6.1.-, 3.6.1.15, 3.6.1.73 | KPN78578_47680;KPN_04849 | -
mnxr188537 | GDP + H(+) + phosphate <=> GTP + H2O | generic compartment 1 | 2.3.1.193, 2.7.7.4, 3.1.3.2, 3.6.1.15, 3.6.1.3, 3.6.1.5, 3.6.4.13, 3.6.5.1, 3.6.5.2, 3.6.5.3, 3.6.5.4, 3.6.5.5, 3.6.5.6, 3.6.5.n1 | lepA;KPN78578_28430;KPN_02894 | -
mnxr188916 | (6R)-5,10-methylene-5,6,7,8-tetrahydrofolate + dUMP <=> dTMP + 7,8-dihydrofolate | generic compartment 1 | 2.1.1.45 | thyA;KPN78578_31730;KPN_03236 | -
mnxr97804 | dTDP + ADP <=> dTMP + ATP | generic compartment 1 | 2.7.4.12, 2.7.4.13, 2.7.4.9 | tmk;KPN78578_10680;KPN_01096 | -
mnxr190680 | P(1),P(4)-bis(5'-adenosyl) tetraphosphate + H2O <=> 2 H(+) + 2 ADP | generic compartment 1 | 3.6.1.41 | apaH;KPN78578_00450;KPN_00046 | -
mnxr190870 | CDP + ADP <=> CMP + ATP | generic compartment 1 | 2.7.4.14, 2.7.4.25 | cmk;KPN78578_09120;KPN_00937 | -
mnxr95450 | ATP + AMP <=> 2 ADP | generic compartment 1 | 2.7.4.10, 2.7.4.3, 2.7.4.4, 2.7.4.8 | adk;KPN78578_04470;KPN_00456 | -
mnxr97053 | dCMP + ATP <=> ADP + dCDP | generic compartment 1 | 2.7.4.13, 2.7.4.14, 2.7.4.25 | cmk;KPN78578_09120;KPN_00937 | -

Genes: rutE;KPN78578_10080;KPN_01034, dgt;KPN78578_01740;KPN_00175, ppnP;KPN78578_03260;KPN_00335, gpt;KPN78578_02420;KPN_00250, deoA;KPN78578_47570;KPN_04838, ade;KPN78578_25110;KPN_02554, dcd;KPN78578_24750;KPN_02518, KPN78578_47680;KPN_04849, lepA;KPN78578_28430;KPN_02894, thyA;KPN78578_31730;KPN_03236, pyrH;KPN78578_01830;KPN_00184, upp;KPN78578_27700;KPN_02821, udk;KPN78578_24760;KPN_02519, add;KPN78578_19280;KPN_01958, apt;KPN78578_04420;KPN_00451, apaH;KPN78578_00450;KPN_00046, cdd;KPN78578_25410;KPN_02584, cmk;KPN78578_09120;KPN_00937, rutD;KPN78578_10090;KPN_01035, adk;KPN78578_04470;KPN_00456, tmk;KPN78578_10680;KPN_01096, dut;KPN78578_39410;KPN_03980, nudI;KPN78578_26130;KPN_02657

Subsystem: Nucleotide Salvage Pathway